One subsystem of bin_134 (David-Lee86/min-com-choc), a genome-scale metabolic model of an organism or community that the file does not name: 3 reactions and 2 genes.

- L-aspartate + ATP -> L-aspartyl-4-phosphate + ADP in the cytosol. aspartate kinase, encoded by (bin_134_contig11_9675_9872_-) or (bin_134_contig570_2428_3375_+).
- L-aspartate 4-semialdehyde + phosphate + NADP+ <-> L-aspartyl-4-phosphate + NADPH + H+ in the cytosol. L-Aspartate-4-semialdehyde:NADP+ oxidoreductase (phosphorylating), no gene assigned.
- L-aspartate 4-semialdehyde + NAD(P)H + H+ -> L-homoserine + NAD(P)+ in the cytosol. L-Homoserine:NAD+ oxidoreductase, encoded by (bin_134_contig11_9675_9872_-) or (bin_134_contig570_2428_3375_+).

Genes: bin_134_contig11_9675_9872_-, bin_134_contig570_2428_3375_+

Subsystem: L-homoserine biosynthesis